FNEF8-bin_6_1 (celawson87/reverseEcology): Glycolysis / Gluconeogenesis
Organism: an organism or community that the file does not name
21 reactions and 24 genes.
The model file names no subsystems; reactions are grouped by the subsystem or pathway that their identifiers have in BiGG, VMH, KEGG or MetaCyc, so a group may be only a fragment of its pathway.

- Oxaloacetate + ITP <=> CO2 + Phosphoenolpyruvate + IDP in the cytosol. ITP oxaloacetate carboxy lyase adding ITP phosphoenolpyruvate forming (EC 4.1.1.32), encoded by FNEF8-bin_6_._genome_._CDS_._3331.
- ATP + Pyruvate <=> ADP + Phosphoenolpyruvate + H+ in the cytosol. ATP pyruvate 2 O phosphotransferase (EC 2.7.1.40), encoded by FNEF8-bin_6_._genome_._CDS_._2770.
- 2-Phospho-D-glycerate <=> H2O + Phosphoenolpyruvate in the cytosol. 2 phospho D glycerate hydro lyase phosphoenolpyruvate forming (EC 4.2.1.11), encoded by FNEF8-bin_6_._genome_._CDS_._4763.
- Oxaloacetate + GTP => CO2 + GDP + Phosphoenolpyruvate in the cytosol. GTP oxaloacetate carboxy lyase adding GTPphosphoenolpyruvate forming (EC 4.1.1.32), encoded by FNEF8-bin_6_._genome_._CDS_._3070 or FNEF8-bin_6_._genome_._CDS_._3331.
- NAD + L-Lactate <=> NADH + Pyruvate + H+ in the cytosol. (S)-Lactate:NAD+ oxidoreductase (EC 1.1.1.27), encoded by (FNEF8-bin_6_._genome_._CDS_._3541 or FNEF8-bin_6_._genome_._CDS_._3675) or (FNEF8-bin_6_._genome_._CDS_._3675 or FNEF8-bin_6_._genome_._CDS_._3541).
- Pyruvate + TPP + H+ => CO2 + 2-Hydroxyethyl-ThPP in the cytosol. pyruvate thiamin diphosphate acetaldehydetransferase decarboxylating (EC 1.2.4.1, 2.2.1.6, 4.1.1.1), encoded by FNEF8-bin_6_._genome_._CDS_._2762 or (FNEF8-bin_6_._genome_._CDS_._4377 and FNEF8-bin_6_._genome_._CDS_._4378) or FNEF8-bin_6_._genome_._CDS_._4270 or FNEF8-bin_6_._genome_._CDS_._2762.
- Lipoamide + 2-Hydroxyethyl-ThPP <=> TPP + S-Acetyldihydrolipoamide in the cytosol. 2-(alpha-Hydroxyethyl)thiamine diphosphate:lipoamide (EC 1.2.4.1), encoded by FNEF8-bin_6_._genome_._CDS_._4270.
- TPP + Acetaldehyde <=> 2-Hydroxyethyl-ThPP in the cytosol. rxn00544 (EC 4.1.1.1), encoded by FNEF8-bin_6_._genome_._CDS_._2762 or FNEF8-bin_6_._genome_._CDS_._2762.
- Acetyl-CoA + Dihydrolipoamide <=> CoA + S-Acetyldihydrolipoamide in the cytosol. acetyl-CoA:enzyme N6-(dihydrolipoyl)lysine S-acetyltransferase (EC 2.3.1.12), encoded by FNEF8-bin_6_._genome_._CDS_._4269.
- 2-Phospho-D-glycerate <=> 3-Phosphoglycerate in the cytosol. 2-Phospho-D-glycerate 2,3-phosphomutase (EC 5.4.2.1, 5.4.2.11, 5.4.2.12), encoded by FNEF8-bin_6_._genome_._CDS_._2892.
- ATP + 3-Phosphoglycerate <=> ADP + 1,3-Bisphospho-D-glycerate in the cytosol. ATP:3-phospho-D-glycerate 1-phosphotransferase (EC 2.7.2.3), encoded by FNEF8-bin_6_._genome_._CDS_._2771.
- NAD + Phosphate + Glyceraldehyde3-phosphate <=> NADH + H+ + 1,3-Bisphospho-D-glycerate in the cytosol. D-Glyceraldehyde-3-phosphate:NAD+ oxidoreductase(phosphorylating) (EC 1.2.1.12, 1.2.1.59), encoded by FNEF8-bin_6_._genome_._CDS_._4585.
- H+ + 1,3-Bisphospho-D-glycerate <=> DPG in the cytosol. 3 phospho D glycerate 1 2 phosphomutase (EC 5.4.2.1, 5.4.2.4), encoded by FNEF8-bin_6_._genome_._CDS_._2558.
- NADPH + H+ + 1,3-Bisphospho-D-glycerate => NADP + Phosphate + Glyceraldehyde3-phosphate in the cytosol. D-Glyceraldehyde-3-phosphate:NADP+ oxidoreductase(phosphorylating) (EC 1.2.1.13, 1.2.1.59), encoded by FNEF8-bin_6_._genome_._CDS_._4620.
- Glyceraldehyde3-phosphate <=> Glycerone-phosphate in the cytosol. D glyceraldehyde 3 phosphate aldose ketose isomerase (EC 5.3.1.1), encoded by FNEF8-bin_6_._genome_._CDS_._4367.
- NAD + Ethanol <=> NADH + H+ + Acetaldehyde in the cytosol. Ethanol:NAD+ oxidoreductase (EC 1.1.1.1, 1.1.1.71), encoded by (FNEF8-bin_6_._genome_._CDS_._3814 or FNEF8-bin_6_._genome_._CDS_._3273 or FNEF8-bin_6_._genome_._CDS_._3268) or (FNEF8-bin_6_._genome_._CDS_._3814 or FNEF8-bin_6_._genome_._CDS_._3273 or FNEF8-bin_6_._genome_._CDS_._3268).
- H2O + NAD + Acetaldehyde => NADH + Acetate + 2 H+ in the cytosol. Acetaldehyde:NAD+ oxidoreductase (EC 1.2.1.3, 1.2.1.5), encoded by FNEF8-bin_6_._genome_._CDS_._4018 or FNEF8-bin_6_._genome_._CDS_._2592.
- ATP + CoA + Acetate <=> PPi + AMP + Acetyl-CoA + H+ in the cytosol. Acetate:CoA ligase (AMP-forming) (EC 6.2.1.1), encoded by FNEF8-bin_6_._genome_._CDS_._4175.
- Glucose-1-phosphate <=> D-glucose-6-phosphate in the cytosol. alpha-D-Glucose 1-phosphate 1,6-phosphomutase (EC 5.4.2.2, 5.4.2.5), encoded by FNEF8-bin_6_._genome_._CDS_._2558.
- D-glucose-6-phosphate <=> beta-D-Glucose 6-phosphate in the cytosol. alpha-D-Glucose 6-phosphate ketol-isomerase (EC 5.1.3.15, 5.3.1.9), encoded by FNEF8-bin_6_._genome_._CDS_._2559.
- beta-D-Glucose 6-phosphate <=> D-fructose-6-phosphate in the cytosol. beta-D-Glucose 6-phosphate ketol-isomerase (EC 5.3.1.9), encoded by FNEF8-bin_6_._genome_._CDS_._2559.